Cardiolipin Biosynthesis CL(18:1(9Z)/18:1(11Z)/22:5(4Z,7Z,10Z,13Z,16Z)/18:1(11Z)) (SMP0094484, PW095505)

Organism: Rattus norvegicus
Category: Metabolic

Summary
Cardiolipin (CL) is an important component of the inner mitochondrial membrane where it constitutes about 20% of the total lipid composition. It is essential for the optimal function of numerous enzymes that are involved in mitochondrial energy metabolism (Wikipedia). Cardiolipin biosynthesis occurs mainly in the mitochondria, but there also exists an alternative synthesis route for CDP-diacylglycerol that takes place in the endoplasmic reticulum. This second route may supplement this pathway. All membrane-localized enzymes are coloured dark green in the image. First, dihydroxyacetone phosphate (or glycerone phosphate) from glycolysis is used by the cytosolic enzyme glycerol-3-phosphate dehydrogenase [NAD(+)] to synthesize sn-glycerol 3-phosphate. Second, the mitochondrial outer membrane enzyme glycerol-3-phosphate acyltransferase esterifies an acyl-group to the sn-1 position of sn-glycerol 3-phosphate to form 1-acyl-sn-glycerol 3-phosphate (lysophosphatidic acid or LPA). Third, the enzyme 1-acyl-sn-glycerol-3-phosphate acyltransferase converts LPA into phosphatidic acid (PA or 1,2-diacyl-sn-glycerol 3-phosphate) by esterifying an acyl-group to the sn-2 position of the glycerol backbone. PA is then transferred to the inner mitochondrial membrane to continue cardiolipin synthesis. Fourth, magnesium-dependent phosphatidate cytidylyltransferase catalyzes the conversion of PA into CDP-diacylglycerol. Fifth, CDP-diacylglycerol--glycerol-3-phosphate 3-phosphatidyltransferase synthesizes phosphatidylglycerophosphate (PGP). Sixth, phosphatidylglycerophosphatase and protein-tyrosine phosphatase dephosphorylates PGP to form phosphatidylglycerol (PG). Last, cardiolipin synthase catalyzes the synthesis of cardiolipin by transferring a phosphatidyl group from a second CDP-diacylglycerol to PG. It requires a divalent metal cation cofactor.

Proteins
Phosphatidate cytidylyltransferase (Cds2, G3V8W2); Phosphatidylglycerophosphatase and protein-tyrosine phosphatase 1 (Ptpmt1, G3V7B6); CDP-diacylglycerol--glycerol-3-phosphate 3-phosphatidyltransferase (Pgs1, D4A5W8); Cardiolipin synthase (CMP-forming) (Crls1, Q5U2V5); Glycerol-3-phosphate dehydrogenase [NAD(+)] (Gpd1l, D3ZAP9); Glycerol-3-phosphate acyltransferase 2, mitochondrial (Gpat2, D3ZI76); 1-acylglycerol-3-phosphate O-acyltransferase 1

Metabolites
CDP-DG(18:1(9Z)/18:1(11Z)); CDP-DG(22:5(4Z,7Z,10Z,13Z,16Z)/18:1(11Z)); CL(18:1(9Z)/18:1(11Z)/22:5(4Z,7Z,10Z,13Z,16Z)/18:1(11Z)); Coenzyme A; Cytidine monophosphate; Cytidine triphosphate; Dihydroxyacetone phosphate; Glycerol 3-phosphate; Hydrogen Ion; LPA(18:1(9Z)/0:0); NAD; NADH; Oleoyl-CoA; PA(18:1(9Z)/18:1(11Z)); PG(18:1(9Z)/18:1(11Z)); PGP(18:1(9Z)/18:1(11Z)); Phosphate; Pyrophosphate; Water; cis-Vaccenoyl-CoA

Reactions
1. NADH + Dihydroxyacetone phosphate + Hydrogen Ion => NAD + Glycerol 3-phosphate; enzyme: Glycerol-3-phosphate dehydrogenase [NAD(+)], cytoplasmic (Gpd1l)
2. Oleoyl-CoA + Glycerol 3-phosphate => Coenzyme A + LPA(18:1(9Z)/0:0); enzyme: Glycerol-3-phosphate acyltransferase 2, mitochondrial (Gpat2)
3. LPA(18:1(9Z)/0:0) + cis-Vaccenoyl-CoA => Coenzyme A + PA(18:1(9Z)/18:1(11Z)); enzyme: 1-acylglycerol-3-phosphate O-acyltransferase 1
4. Transport: PA(18:1(9Z)/18:1(11Z)) [Mitochondrial Outer Membrane] => PA(18:1(9Z)/18:1(11Z)) [Mitochondrial Inner Membrane]
5. Cytidine triphosphate + PA(18:1(9Z)/18:1(11Z)) => CDP-DG(18:1(9Z)/18:1(11Z)) + Pyrophosphate; enzyme: Phosphatidate cytidylyltransferase (Cds2); EC 2.7.7.41
6. CDP-DG(18:1(9Z)/18:1(11Z)) + Glycerol 3-phosphate => Cytidine monophosphate + PGP(18:1(9Z)/18:1(11Z)); enzyme: CDP-diacylglycerol--glycerol-3-phosphate 3-phosphatidyltransferase (Pgs1); EC 2.7.8.5
7. Water + PGP(18:1(9Z)/18:1(11Z)) => PG(18:1(9Z)/18:1(11Z)) + Phosphate; enzyme: Phosphatidylglycerophosphatase and protein-tyrosine phosphatase 1 (Ptpmt1)
8. CDP-DG(22:5(4Z,7Z,10Z,13Z,16Z)/18:1(11Z)) + PG(18:1(9Z)/18:1(11Z)) => Cytidine monophosphate + CL(18:1(9Z)/18:1(11Z)/22:5(4Z,7Z,10Z,13Z,16Z)/18:1(11Z)); enzyme: Cardiolipin synthase (CMP-forming) (Crls1)

Linked pathways
Glycolysis via Dihydroxyacetone phosphate